No description (dengxiao01/model_contorl): Alternate Carbon Metabolism
Organism: Francisella tularensis subsp. tularensis SCHU S4
3 reactions and 3 genes.
The model file names no subsystems; reactions are grouped by the subsystem or pathway that their identifiers have in BiGG, VMH, KEGG or MetaCyc, so a group may be only a fragment of its pathway.

- D-arabinose 5-phosphate <-> D-ribulose 5-phosphate in the generic compartment 1. mnxr95132 (EC 5.3.1.13), encoded by kdsD;FTT_0788c. Rhea 23104, 23105; KEGG R01530; MetaNetX MNXR95132.
- H(+) + NADPH + dihydroxyacetone phosphate <-> NADP(+) + sn-glycerol 3-phosphate in the generic compartment 1. mnxr99877 (EC 1.1.1.49, 1.1.1.8, 1.1.1.94, 1.3.1.20), encoded by gpsA;FTT_0871. Rhea 11096, 11097; KEGG R00844; MetaNetX MNXR99877.
- H(+) + ADP + sn-glycerol 3-phosphate <-> ATP + glycerol in the generic compartment 1. mnxr100348 (EC 2.7.1.30), encoded by glpK;FTT_0130. Rhea 21644, 21645; KEGG R00847; MetaNetX MNXR100348.